Glycerolipid metabolism in an organism or community that the file does not name (part 2 of 3)
Subsystem of model_An gapfilled from CarveMe reactions (pramotec/GSMN_chlamy), a genome-scale metabolic model of an organism or community that the file does not name. It holds 340 reactions.
The model file names no subsystems; reactions are grouped by the subsystem or pathway that their identifiers have in BiGG, VMH, KEGG or MetaCyc, so a group may be only a fragment of its pathway.

132. delta5 desaturase (18:2(9Z,12Z)/18:3(5Z,9Z,12Z)) (DGTSD5DS1829Z12Z1835Z9Z12Z)
   diacylglyceryl-N,N,N-trimethylhomoserine (18:2(9Z,12Z)/18:2(9Z,12Z)) + 2 NADH + O2 => diacylglyceryl-N,N,N-trimethylhomoserine (18:2(9Z,12Z)/18:3(5Z,9Z,12Z)) + 2 H2O + 2 NAD+  (cytosol)

133. oleate desaturase (18:2(9Z,12Z)/18:1(9Z)) (DGTSDS1829Z12Z1819Z)
   diacylglyceryl-N,N,N-trimethylhomoserine (18:1(9Z)/18:1(9Z)) + 2 NADH + O2 => diacylglyceryl-N,N,N-trimethylhomoserine (18:2(9Z,12Z)/18:1(9Z)) + 2 H2O + 2 NAD+  (cytosol)

134. oleate desaturase (18:2(9Z,12Z)/18:2(9Z,12Z)) (DGTSDS1829Z12Z1829Z12Z1)
   diacylglyceryl-N,N,N-trimethylhomoserine (18:2(9Z,12Z)/18:1(9Z)) + 2 NADH + O2 => diacylglyceryl-N,N,N-trimethylhomoserine (18:2(9Z,12Z)/18:2(9Z,12Z)) + 2 H2O + 2 NAD+  (cytosol)

135. linoleate desaturase (18:3(9Z,12Z,15Z)/18:1(9Z)) (DGTSDS1839Z12Z15Z1819Z)
   diacylglyceryl-N,N,N-trimethylhomoserine (18:2(9Z,12Z)/18:1(9Z)) + 2 NADH + O2 => diacylglyceryl-N,N,N-trimethylhomoserine (18:3(9Z,12Z,15Z)/18:1(9Z)) + 2 H2O + 2 NAD+  (cytosol)

136. 1,2-diacyl-sn-glycerol acylhydrolase (18:1(9Z)/18:1(9Z)) (DAGAH1819Z1819Z)
   1,2-Diacyl-sn-glycerol (1,2-di-(9Z)-octadecenoyl, 18:1(9Z)/18:1(9Z)) + H2O => H+ + 1-monoacylglycerol (18:1(9Z)) + octadecenoate (18:1(9Z))  (cytosol)

137. diacylglycerol kinase (18:1(9Z)/18:1(9Z)) (DAGK1819Z1819Z)
   1,2-Diacyl-sn-glycerol (1,2-di-(9Z)-octadecenoyl, 18:1(9Z)/18:1(9Z)) + ATP => ADP + H+ + 1,2-di-(9Z)-octadecenoyl-sn-glycerol 3-phosphate  (cytosol)

138. phospholipid: diacylglycerol acyltransferase (18:1(9Z)) (PLDAGAT16018111Z1819Z4)
   1,2-Diacyl-sn-glycerol (1-hexadecanoyl,2-(11Z)-octadecenoyl, 16:0/18:1(11Z)) + 1,2-di-(9Z)-octadecenoyl-sn-glycerol 3-phosphate => 1-octadec-9-enoyl-sn-glycerol 3-phosphate + Triacylglycerol (16:0/18:1(11Z)/18:1(9Z))  (cytosol)

139. phospholipid: diacylglycerol acyltransferase (18:1(9Z)) (PLDAGAT1601819Z1819Z4)
   1,2-Diacyl-sn-glycerol (1-hexadecanoyl,2-(9Z)-octadecenoyl, 16:0/18:1(9Z)) + 1,2-di-(9Z)-octadecenoyl-sn-glycerol 3-phosphate => 1-octadec-9-enoyl-sn-glycerol 3-phosphate + Triacylglycerol (16:0/18:1(9Z)/18:1(9Z))  (cytosol)

140. phospholipid: diacylglycerol acyltransferase (18:1(9Z)) (PLDAGAT1801819Z1819Z4)
   1,2-Diacyl-sn-glycerol (1-octadecanoyl,2-(9Z)-octadecenoyl, 18:0/18:1(9Z)) + 1,2-di-(9Z)-octadecenoyl-sn-glycerol 3-phosphate => 1-octadec-9-enoyl-sn-glycerol 3-phosphate + Triacylglycerol (18:0/18:1(9Z)/18:1(9Z))  (cytosol)

141. triacylglycerol acylhydrolase (18:0/18:1(9Z)/18:1(9Z)) (TAGAH1801819Z1819Z)
   H2O + Triacylglycerol (18:0/18:1(9Z)/18:1(9Z)) => 1,2-Diacyl-sn-glycerol (1-octadecanoyl,2-(9Z)-octadecenoyl, 18:0/18:1(9Z)) + H+ + octadecenoate (18:1(9Z))  (cytosol)

142. acyl-CoA: diacylglycerol acyltransferase (16:0) (ACOADAGAT1801819Z160)
   1,2-Diacyl-sn-glycerol (1-octadecanoyl,2-(9Z)-octadecenoyl, 18:0/18:1(9Z)) + Palmitoyl-CoA (n-C16:0CoA) => CoA + Triacylglycerol (18:0/18:1(9Z)/16:0)  (cytosol)

143. triacylglycerol acylhydrolase (18:0/18:1(9Z)/16:0) (TAGAH1801819Z160)
   H2O + Triacylglycerol (18:0/18:1(9Z)/16:0) => 1,2-Diacyl-sn-glycerol (1-octadecanoyl,2-(9Z)-octadecenoyl, 18:0/18:1(9Z)) + H+ + Hexadecanoate (n-C16:0)  (cytosol)

144. acyl-CoA: diacylglycerol acyltransferase (18:0) (ACOADAGAT1801819Z180)
   1,2-Diacyl-sn-glycerol (1-octadecanoyl,2-(9Z)-octadecenoyl, 18:0/18:1(9Z)) + octadecanoyl-coa => CoA + Triacylglycerol (18:0/18:1(9Z)/18:0)  (cytosol)

145. triacylglycerol acylhydrolase (18:0/18:1(9Z)/18:0) (TAGAH1801819Z180)
   H2O + Triacylglycerol (18:0/18:1(9Z)/18:0) => 1,2-Diacyl-sn-glycerol (1-octadecanoyl,2-(9Z)-octadecenoyl, 18:0/18:1(9Z)) + H+ + octadecanoate (n-C18:0)  (cytosol)

146. acyl-CoA: diacylglycerol acyltransferase (18:1(11Z)) (ACOADAGAT1801819Z18111Z)
   1,2-Diacyl-sn-glycerol (1-octadecanoyl,2-(9Z)-octadecenoyl, 18:0/18:1(9Z)) + (11Z)-octadecenoyl-coa => CoA + Triacylglycerol (18:0/18:1(9Z)/18:1(11Z))  (cytosol)

147. triacylglycerol acylhydrolase (18:0/18:1(9Z)/18:1(11Z)) (TAGAH1801819Z18111Z)
   H2O + Triacylglycerol (18:0/18:1(9Z)/18:1(11Z)) => 1,2-Diacyl-sn-glycerol (1-octadecanoyl,2-(9Z)-octadecenoyl, 18:0/18:1(9Z)) + H+ + octadecenoate (18:1(11Z))  (cytosol)

148. acyl-CoA: diacylglycerol acyltransferase (18:1(9Z)) (ACOADAGAT1801819Z1819Z)
   1,2-Diacyl-sn-glycerol (1-octadecanoyl,2-(9Z)-octadecenoyl, 18:0/18:1(9Z)) + (9Z)-octadecenoyl-coa => CoA + Triacylglycerol (18:0/18:1(9Z)/18:1(9Z))  (cytosol)

149. acyl-CoA: diacylglycerol acyltransferase (18:3(5Z,9Z,12Z)) (ACOADAGAT1801819Z1835Z9Z12Z)
   1,2-Diacyl-sn-glycerol (1-octadecanoyl,2-(9Z)-octadecenoyl, 18:0/18:1(9Z)) + pinolenyl-coa => CoA + Triacylglycerol (18:0/18:1(9Z)/18:3(5Z,9Z,12Z))  (cytosol)

150. triacylglycerol acylhydrolase (18:0/18:1(9Z)/18:3(5Z,9Z,12Z)) (TAGAH1801819Z1835Z9Z12Z)
   H2O + Triacylglycerol (18:0/18:1(9Z)/18:3(5Z,9Z,12Z)) => 1,2-Diacyl-sn-glycerol (1-octadecanoyl,2-(9Z)-octadecenoyl, 18:0/18:1(9Z)) + H+ + pinolenic acid (18:3(5Z,9Z,12Z))  (cytosol)

151. acyl-CoA: diacylglycerol acyltransferase (18:4(5Z,9Z,12Z,15Z)) (ACOADAGAT1801819Z1845Z9Z12Z15Z)
   1,2-Diacyl-sn-glycerol (1-octadecanoyl,2-(9Z)-octadecenoyl, 18:0/18:1(9Z)) + coniferonyl-coa => CoA + Triacylglycerol (18:0/18:1(9Z)/18:4(5Z,9Z,12Z,15Z))  (cytosol)

152. triacylglycerol acylhydrolase (18:0/18:1(9Z)/18:4(5Z,9Z,12Z,15Z)) (TAGAH1801819Z1845Z9Z12Z15Z)
   H2O + Triacylglycerol (18:0/18:1(9Z)/18:4(5Z,9Z,12Z,15Z)) => 1,2-Diacyl-sn-glycerol (1-octadecanoyl,2-(9Z)-octadecenoyl, 18:0/18:1(9Z)) + coniferonic acid (18:4(5Z,9Z,12Z,15Z))  (cytosol)

153. 1,2-diacyl-sn-glycerol acylhydrolase (18:0/18:1(9Z)) (DAGAH1801819Z)
   1,2-Diacyl-sn-glycerol (1-octadecanoyl,2-(9Z)-octadecenoyl, 18:0/18:1(9Z)) + H2O => H+ + 1-monoacylglycerol (18:0) + octadecenoate (18:1(9Z))  (cytosol)

154. 1-acylglycerol acylhydrolase (18:0) (MAGAH180)
   H2O + 1-monoacylglycerol (18:0) => Glycerol + H+ + octadecanoate (n-C18:0)  (cytosol)

155. diacylglycerol kinase (18:0/18:1(9Z)) (DAGK1801819Z)
   1,2-Diacyl-sn-glycerol (1-octadecanoyl,2-(9Z)-octadecenoyl, 18:0/18:1(9Z)) + ATP => ADP + H+ + 1-octadecanoyl,2-(9Z)-octadecenoyl-sn-glycerol 3-phosphate  (cytosol)

156. phosphatidate phosphatase (18:0/18:1(9Z)) (PAPA1801819Z)
   H2O + 1-octadecanoyl,2-(9Z)-octadecenoyl-sn-glycerol 3-phosphate => 1,2-Diacyl-sn-glycerol (1-octadecanoyl,2-(9Z)-octadecenoyl, 18:0/18:1(9Z)) + Phosphate  (cytosol)

157. phospholipid: diacylglycerol acyltransferase (16:0) (PLDAGAT1801819Z1601)
   1,2-Diacyl-sn-glycerol (1-octadecanoyl,2-(9Z)-octadecenoyl, 18:0/18:1(9Z)) + 1-(11Z)-octadecenoyl,2-hexadecanoyl-sn-glycerol 3-phosphate => 1-octadec-11-enoyl-sn-glycerol 3-phosphate + Triacylglycerol (18:0/18:1(9Z)/16:0)  (cytosol)

158. phospholipid: diacylglycerol acyltransferase (16:0) (PLDAGAT1801819Z1602)
   1,2-Diacyl-sn-glycerol (1-octadecanoyl,2-(9Z)-octadecenoyl, 18:0/18:1(9Z)) + 1-(9Z)-octadecenoyl,2-hexadecanoyl-sn-glycerol 3-phosphate => 1-octadec-9-enoyl-sn-glycerol 3-phosphate + Triacylglycerol (18:0/18:1(9Z)/16:0)  (cytosol)

159. phospholipid: diacylglycerol acyltransferase (18:1(11Z)) (PLDAGAT1801819Z18111Z1)
   1,2-Diacyl-sn-glycerol (1-octadecanoyl,2-(9Z)-octadecenoyl, 18:0/18:1(9Z)) + 1-hexadecanoyl,2-(11Z)-octadecenoyl-sn-glycerol 3-phosphate => 1-hexadecanoyl-sn-glycerol 3-phosphate + Triacylglycerol (18:0/18:1(9Z)/18:1(11Z))  (cytosol)

160. 1-hexadecanoyl-sn-glycerol 3-phosphate O-acyltransferase ((11Z)-C18:1) (CoA substrate) (AGPATCOA16018111Z)
   1-hexadecanoyl-sn-glycerol 3-phosphate + (11Z)-octadecenoyl-coa => CoA + 1-hexadecanoyl,2-(11Z)-octadecenoyl-sn-glycerol 3-phosphate  (cytosol)

161. phospholipid: diacylglycerol acyltransferase (18:1(11Z)) (PLDAGAT16018111Z18111Z1)
   1,2-Diacyl-sn-glycerol (1-hexadecanoyl,2-(11Z)-octadecenoyl, 16:0/18:1(11Z)) + 1-hexadecanoyl,2-(11Z)-octadecenoyl-sn-glycerol 3-phosphate => 1-hexadecanoyl-sn-glycerol 3-phosphate + Triacylglycerol (16:0/18:1(11Z)/18:1(11Z))  (cytosol)

162. 1-hexadecanoyl-sn-glycerol 3-phosphate O-acyltransferase ((9Z)-C18:1) (CoA substrate) (AGPATCOA1601819Z)
   1-hexadecanoyl-sn-glycerol 3-phosphate + (9Z)-octadecenoyl-coa => CoA + 1-hexadecanoyl,2-(9Z)-octadecenoyl-sn-glycerol 3-phosphate  (cytosol)

163. phospholipid: diacylglycerol acyltransferase (18:1(9Z)) (PLDAGAT16018111Z1819Z1)
   1,2-Diacyl-sn-glycerol (1-hexadecanoyl,2-(11Z)-octadecenoyl, 16:0/18:1(11Z)) + 1-hexadecanoyl,2-(9Z)-octadecenoyl-sn-glycerol 3-phosphate => 1-hexadecanoyl-sn-glycerol 3-phosphate + Triacylglycerol (16:0/18:1(11Z)/18:1(9Z))  (cytosol)

164. phospholipid: diacylglycerol acyltransferase (18:1(9Z)) (PLDAGAT1601819Z1819Z1)
   1,2-Diacyl-sn-glycerol (1-hexadecanoyl,2-(9Z)-octadecenoyl, 16:0/18:1(9Z)) + 1-hexadecanoyl,2-(9Z)-octadecenoyl-sn-glycerol 3-phosphate => 1-hexadecanoyl-sn-glycerol 3-phosphate + Triacylglycerol (16:0/18:1(9Z)/18:1(9Z))  (cytosol)

165. phospholipid: diacylglycerol acyltransferase (18:1(9Z)) (PLDAGAT1801819Z1819Z1)
   1,2-Diacyl-sn-glycerol (1-octadecanoyl,2-(9Z)-octadecenoyl, 18:0/18:1(9Z)) + 1-hexadecanoyl,2-(9Z)-octadecenoyl-sn-glycerol 3-phosphate => 1-hexadecanoyl-sn-glycerol 3-phosphate + Triacylglycerol (18:0/18:1(9Z)/18:1(9Z))  (cytosol)

166. phospholipid: diacylglycerol acyltransferase (18:1(9Z)) (PLDAGAT18111Z18111Z1819Z1)
   1,2-Diacyl-sn-glycerol (1,2-di-(11Z)-octadecenoyl, 18:1(11Z)/18:1(11Z)) + 1-hexadecanoyl,2-(9Z)-octadecenoyl-sn-glycerol 3-phosphate => 1-hexadecanoyl-sn-glycerol 3-phosphate + Triacylglycerol (18:1(11Z)/18:1(11Z)/18:1(9Z))  (cytosol)

167. triacylglycerol acylhydrolase (18:1(11Z)/18:1(11Z)/18:1(9Z)) (TAGAH18111Z18111Z1819Z)
   H2O + Triacylglycerol (18:1(11Z)/18:1(11Z)/18:1(9Z)) => 1,2-Diacyl-sn-glycerol (1,2-di-(11Z)-octadecenoyl, 18:1(11Z)/18:1(11Z)) + H+ + octadecenoate (18:1(9Z))  (cytosol)

168. acyl-CoA: diacylglycerol acyltransferase (16:0) (ACOADAGAT18111Z18111Z160)
   1,2-Diacyl-sn-glycerol (1,2-di-(11Z)-octadecenoyl, 18:1(11Z)/18:1(11Z)) + Palmitoyl-CoA (n-C16:0CoA) => CoA + Triacylglycerol (18:1(11Z)/18:1(11Z)/16:0)  (cytosol)

169. triacylglycerol acylhydrolase (18:1(11Z)/18:1(11Z)/16:0) (TAGAH18111Z18111Z160)
   H2O + Triacylglycerol (18:1(11Z)/18:1(11Z)/16:0) => 1,2-Diacyl-sn-glycerol (1,2-di-(11Z)-octadecenoyl, 18:1(11Z)/18:1(11Z)) + H+ + Hexadecanoate (n-C16:0)  (cytosol)

170. acyl-CoA: diacylglycerol acyltransferase (18:0) (ACOADAGAT18111Z18111Z180)
   1,2-Diacyl-sn-glycerol (1,2-di-(11Z)-octadecenoyl, 18:1(11Z)/18:1(11Z)) + octadecanoyl-coa => CoA + Triacylglycerol (18:1(11Z)/18:1(11Z)/18:0)  (cytosol)

171. triacylglycerol acylhydrolase (18:1(11Z)/18:1(11Z)/18:0) (TAGAH18111Z18111Z180)
   H2O + Triacylglycerol (18:1(11Z)/18:1(11Z)/18:0) => 1,2-Diacyl-sn-glycerol (1,2-di-(11Z)-octadecenoyl, 18:1(11Z)/18:1(11Z)) + H+ + octadecanoate (n-C18:0)  (cytosol)

172. acyl-CoA: diacylglycerol acyltransferase (18:1(11Z)) (ACOADAGAT18111Z18111Z18111Z)
   1,2-Diacyl-sn-glycerol (1,2-di-(11Z)-octadecenoyl, 18:1(11Z)/18:1(11Z)) + (11Z)-octadecenoyl-coa => CoA + Triacylglycerol (18:1(11Z)/18:1(11Z)/18:1(11Z))  (cytosol)

173. triacylglycerol acylhydrolase (18:1(11Z)/18:1(11Z)/18:1(11Z)) (TAGAH18111Z18111Z18111Z)
   H2O + Triacylglycerol (18:1(11Z)/18:1(11Z)/18:1(11Z)) => 1,2-Diacyl-sn-glycerol (1,2-di-(11Z)-octadecenoyl, 18:1(11Z)/18:1(11Z)) + H+ + octadecenoate (18:1(11Z))  (cytosol)

174. acyl-CoA: diacylglycerol acyltransferase (18:1(9Z)) (ACOADAGAT18111Z18111Z1819Z)
   1,2-Diacyl-sn-glycerol (1,2-di-(11Z)-octadecenoyl, 18:1(11Z)/18:1(11Z)) + (9Z)-octadecenoyl-coa => CoA + Triacylglycerol (18:1(11Z)/18:1(11Z)/18:1(9Z))  (cytosol)

175. acyl-CoA: diacylglycerol acyltransferase (18:3(5Z,9Z,12Z)) (ACOADAGAT18111Z18111Z1835Z9Z12Z)
   1,2-Diacyl-sn-glycerol (1,2-di-(11Z)-octadecenoyl, 18:1(11Z)/18:1(11Z)) + pinolenyl-coa => CoA + Triacylglycerol (18:1(11Z)/18:1(11Z)/18:3(5Z,9Z,12Z))  (cytosol)

176. triacylglycerol acylhydrolase (18:1(11Z)/18:1(11Z)/18:3(5Z,9Z,12Z)) (TAGAH18111Z18111Z1835Z9Z12Z)
   H2O + Triacylglycerol (18:1(11Z)/18:1(11Z)/18:3(5Z,9Z,12Z)) => 1,2-Diacyl-sn-glycerol (1,2-di-(11Z)-octadecenoyl, 18:1(11Z)/18:1(11Z)) + H+ + pinolenic acid (18:3(5Z,9Z,12Z))  (cytosol)

177. acyl-CoA: diacylglycerol acyltransferase (18:4(5Z,9Z,12Z,15Z)) (ACOADAGAT18111Z18111Z1845Z9Z12Z15Z)
   1,2-Diacyl-sn-glycerol (1,2-di-(11Z)-octadecenoyl, 18:1(11Z)/18:1(11Z)) + coniferonyl-coa => CoA + Triacylglycerol (18:1(11Z)/18:1(11Z)/18:4(5Z,9Z,12Z,15Z))  (cytosol)

178. triacylglycerol acylhydrolase (18:1(11Z)/18:1(11Z)/18:4(5Z,9Z,12Z,15Z)) (TAGAH18111Z18111Z1845Z9Z12Z15Z)
   H2O + Triacylglycerol (18:1(11Z)/18:1(11Z)/18:4(5Z,9Z,12Z,15Z)) => 1,2-Diacyl-sn-glycerol (1,2-di-(11Z)-octadecenoyl, 18:1(11Z)/18:1(11Z)) + coniferonic acid (18:4(5Z,9Z,12Z,15Z))  (cytosol)

179. betaine lipid synthase (3-amino-3-carboxypropyltransferase) (18:1(11Z)/18:1(11Z)) (ACPT18111Z18111Z)
   1,2-Diacyl-sn-glycerol (1,2-di-(11Z)-octadecenoyl, 18:1(11Z)/18:1(11Z)) + S-Adenosyl-L-methionine => 5-Methylthioadenosine + diacylglycerolhomoserine (18:1(11Z)/18:1(11Z)) + H+  (cytosol)

180. betaine lipid synthase (trimethylase) (18:1(11Z)/18:1(11Z)) (TM18111Z18111Z)
   3 S-Adenosyl-L-methionine + diacylglycerolhomoserine (18:1(11Z)/18:1(11Z)) => 3 S-Adenosyl-L-homocysteine + diacylglyceryl-N,N,N-trimethylhomoserine (18:1(11Z)/18:1(11Z)) + 3 H+  (cytosol)

181. 1,2-diacyl-sn-glycerol acylhydrolase (18:1(11Z)/18:1(11Z)) (DAGAH18111Z18111Z)
   1,2-Diacyl-sn-glycerol (1,2-di-(11Z)-octadecenoyl, 18:1(11Z)/18:1(11Z)) + H2O => H+ + 1-monoacylglycerol (18:1(11Z)) + octadecenoate (18:1(11Z))  (cytosol)

182. phospholipid: diacylglycerol acyltransferase (16:0) (PLDAGAT18111Z18111Z1601)
   1,2-Diacyl-sn-glycerol (1,2-di-(11Z)-octadecenoyl, 18:1(11Z)/18:1(11Z)) + 1-(11Z)-octadecenoyl,2-hexadecanoyl-sn-glycerol 3-phosphate => 1-octadec-11-enoyl-sn-glycerol 3-phosphate + Triacylglycerol (18:1(11Z)/18:1(11Z)/16:0)  (cytosol)

183. phospholipid: diacylglycerol acyltransferase (16:0) (PLDAGAT18111Z18111Z1602)
   1,2-Diacyl-sn-glycerol (1,2-di-(11Z)-octadecenoyl, 18:1(11Z)/18:1(11Z)) + 1-(9Z)-octadecenoyl,2-hexadecanoyl-sn-glycerol 3-phosphate => 1-octadec-9-enoyl-sn-glycerol 3-phosphate + Triacylglycerol (18:1(11Z)/18:1(11Z)/16:0)  (cytosol)

184. phospholipid: diacylglycerol acyltransferase (18:1(11Z)) (PLDAGAT18111Z18111Z18111Z1)
   1,2-Diacyl-sn-glycerol (1,2-di-(11Z)-octadecenoyl, 18:1(11Z)/18:1(11Z)) + 1-hexadecanoyl,2-(11Z)-octadecenoyl-sn-glycerol 3-phosphate => 1-hexadecanoyl-sn-glycerol 3-phosphate + Triacylglycerol (18:1(11Z)/18:1(11Z)/18:1(11Z))  (cytosol)

185. phospholipid: diacylglycerol acyltransferase (18:1(11Z)) (PLDAGAT18111Z18111Z18111Z2)
   1,2-Diacyl-sn-glycerol (1,2-di-(11Z)-octadecenoyl, 18:1(11Z)/18:1(11Z)) + 1-(11Z)-octadecenoyl,2-(11Z)-octadecenoyl-sn-glycerol 3-phosphate => 1-octadec-11-enoyl-sn-glycerol 3-phosphate + Triacylglycerol (18:1(11Z)/18:1(11Z)/18:1(11Z))  (cytosol)

186. phospholipid: diacylglycerol acyltransferase (18:1(11Z)) (PLDAGAT18111Z18111Z18111Z3)
   1,2-Diacyl-sn-glycerol (1,2-di-(11Z)-octadecenoyl, 18:1(11Z)/18:1(11Z)) + 1-(9Z)-octadecenoyl,2-(11Z)-octadecenoyl-sn-glycerol 3-phosphate => 1-octadec-9-enoyl-sn-glycerol 3-phosphate + Triacylglycerol (18:1(11Z)/18:1(11Z)/18:1(11Z))  (cytosol)

187. phospholipid: diacylglycerol acyltransferase (18:1(9Z)) (PLDAGAT18111Z18111Z1819Z2)
   1,2-Diacyl-sn-glycerol (1,2-di-(11Z)-octadecenoyl, 18:1(11Z)/18:1(11Z)) + 1-octadecanoyl,2-(9Z)-octadecenoyl-sn-glycerol 3-phosphate => 1-octadecanoyl-sn-glycerol 3-phosphate + Triacylglycerol (18:1(11Z)/18:1(11Z)/18:1(9Z))  (cytosol)

188. 1-octadecanoyl-sn-glycerol 3-phosphate O-acyltransferase ((9Z)-C18:1) (CoA substrate) (AGPATCOA1801819Z)
   1-octadecanoyl-sn-glycerol 3-phosphate + (9Z)-octadecenoyl-coa => CoA + 1-octadecanoyl,2-(9Z)-octadecenoyl-sn-glycerol 3-phosphate  (cytosol)

189. phospholipid: diacylglycerol acyltransferase (18:1(9Z)) (PLDAGAT16018111Z1819Z2)
   1,2-Diacyl-sn-glycerol (1-hexadecanoyl,2-(11Z)-octadecenoyl, 16:0/18:1(11Z)) + 1-octadecanoyl,2-(9Z)-octadecenoyl-sn-glycerol 3-phosphate => 1-octadecanoyl-sn-glycerol 3-phosphate + Triacylglycerol (16:0/18:1(11Z)/18:1(9Z))  (cytosol)

190. phospholipid: diacylglycerol acyltransferase (18:1(9Z)) (PLDAGAT1601819Z1819Z2)
   1,2-Diacyl-sn-glycerol (1-hexadecanoyl,2-(9Z)-octadecenoyl, 16:0/18:1(9Z)) + 1-octadecanoyl,2-(9Z)-octadecenoyl-sn-glycerol 3-phosphate => 1-octadecanoyl-sn-glycerol 3-phosphate + Triacylglycerol (16:0/18:1(9Z)/18:1(9Z))  (cytosol)

191. phospholipid: diacylglycerol acyltransferase (18:1(9Z)) (PLDAGAT1801819Z1819Z2)
   1,2-Diacyl-sn-glycerol (1-octadecanoyl,2-(9Z)-octadecenoyl, 18:0/18:1(9Z)) + 1-octadecanoyl,2-(9Z)-octadecenoyl-sn-glycerol 3-phosphate => 1-octadecanoyl-sn-glycerol 3-phosphate + Triacylglycerol (18:0/18:1(9Z)/18:1(9Z))  (cytosol)

192. phospholipid: diacylglycerol acyltransferase (18:1(9Z)) (PLDAGAT18111Z1819Z1819Z2)
   1,2-Diacyl-sn-glycerol (1-(11Z)-octadecenoyl,2-(9Z)-octadecenoyl, 18:1(11Z)/18:1(9Z)) + 1-octadecanoyl,2-(9Z)-octadecenoyl-sn-glycerol 3-phosphate => 1-octadecanoyl-sn-glycerol 3-phosphate + Triacylglycerol (18:1(11Z)/18:1(9Z)/18:1(9Z))  (cytosol)

193. phospholipid: diacylglycerol acyltransferase (18:1(9Z)) (PLDAGAT1819Z18111Z1819Z2)
   1,2-Diacyl-sn-glycerol (1-(9Z)-octadecenoyl,2-(11Z)-octadecenoyl, 18:1(9Z)/18:1(11Z)) + 1-octadecanoyl,2-(9Z)-octadecenoyl-sn-glycerol 3-phosphate => 1-octadecanoyl-sn-glycerol 3-phosphate + Triacylglycerol (18:1(9Z)/18:1(11Z)/18:1(9Z))  (cytosol)

194. phospholipid: diacylglycerol acyltransferase (18:1(9Z)) (PLDAGAT1819Z1819Z1819Z2)
   1,2-Diacyl-sn-glycerol (1,2-di-(9Z)-octadecenoyl, 18:1(9Z)/18:1(9Z)) + 1-octadecanoyl,2-(9Z)-octadecenoyl-sn-glycerol 3-phosphate => 1-octadecanoyl-sn-glycerol 3-phosphate + Triacylglycerol (18:1(9Z)/18:1(9Z)/18:1(9Z))  (cytosol)

195. phospholipid: diacylglycerol acyltransferase (18:1(9Z)) (PLDAGAT18111Z18111Z1819Z3)
   1,2-Diacyl-sn-glycerol (1,2-di-(11Z)-octadecenoyl, 18:1(11Z)/18:1(11Z)) + 1-(11Z)-octadecenoyl,2-(9Z)-octadecenoyl-sn-glycerol 3-phosphate => 1-octadec-11-enoyl-sn-glycerol 3-phosphate + Triacylglycerol (18:1(11Z)/18:1(11Z)/18:1(9Z))  (cytosol)

196. phospholipid: diacylglycerol acyltransferase (18:1(9Z)) (PLDAGAT18111Z18111Z1819Z4)
   1,2-Diacyl-sn-glycerol (1,2-di-(11Z)-octadecenoyl, 18:1(11Z)/18:1(11Z)) + 1,2-di-(9Z)-octadecenoyl-sn-glycerol 3-phosphate => 1-octadec-9-enoyl-sn-glycerol 3-phosphate + Triacylglycerol (18:1(11Z)/18:1(11Z)/18:1(9Z))  (cytosol)

197. phospholipid: diacylglycerol acyltransferase (18:1(9Z)) (PLDAGAT18111Z1819Z1819Z1)
   1,2-Diacyl-sn-glycerol (1-(11Z)-octadecenoyl,2-(9Z)-octadecenoyl, 18:1(11Z)/18:1(9Z)) + 1-hexadecanoyl,2-(9Z)-octadecenoyl-sn-glycerol 3-phosphate => 1-hexadecanoyl-sn-glycerol 3-phosphate + Triacylglycerol (18:1(11Z)/18:1(9Z)/18:1(9Z))  (cytosol)

198. phospholipid: diacylglycerol acyltransferase (18:1(9Z)) (PLDAGAT1819Z18111Z1819Z1)
   1,2-Diacyl-sn-glycerol (1-(9Z)-octadecenoyl,2-(11Z)-octadecenoyl, 18:1(9Z)/18:1(11Z)) + 1-hexadecanoyl,2-(9Z)-octadecenoyl-sn-glycerol 3-phosphate => 1-hexadecanoyl-sn-glycerol 3-phosphate + Triacylglycerol (18:1(9Z)/18:1(11Z)/18:1(9Z))  (cytosol)

199. phospholipid: diacylglycerol acyltransferase (18:1(9Z)) (PLDAGAT1819Z1819Z1819Z1)
   1,2-Diacyl-sn-glycerol (1,2-di-(9Z)-octadecenoyl, 18:1(9Z)/18:1(9Z)) + 1-hexadecanoyl,2-(9Z)-octadecenoyl-sn-glycerol 3-phosphate => 1-hexadecanoyl-sn-glycerol 3-phosphate + Triacylglycerol (18:1(9Z)/18:1(9Z)/18:1(9Z))  (cytosol)

200. phospholipid: diacylglycerol acyltransferase (18:1(11Z)) (PLDAGAT1601819Z18111Z1)
   1,2-Diacyl-sn-glycerol (1-hexadecanoyl,2-(9Z)-octadecenoyl, 16:0/18:1(9Z)) + 1-hexadecanoyl,2-(11Z)-octadecenoyl-sn-glycerol 3-phosphate => 1-hexadecanoyl-sn-glycerol 3-phosphate + Triacylglycerol (16:0/18:1(9Z)/18:1(11Z))  (cytosol)

201. phospholipid: diacylglycerol acyltransferase (18:1(11Z)) (PLDAGAT18111Z1819Z18111Z1)
   1,2-Diacyl-sn-glycerol (1-(11Z)-octadecenoyl,2-(9Z)-octadecenoyl, 18:1(11Z)/18:1(9Z)) + 1-hexadecanoyl,2-(11Z)-octadecenoyl-sn-glycerol 3-phosphate => 1-hexadecanoyl-sn-glycerol 3-phosphate + Triacylglycerol (18:1(11Z)/18:1(9Z)/18:1(11Z))  (cytosol)

202. phospholipid: diacylglycerol acyltransferase (18:1(11Z)) (PLDAGAT1819Z18111Z18111Z1)
   1,2-Diacyl-sn-glycerol (1-(9Z)-octadecenoyl,2-(11Z)-octadecenoyl, 18:1(9Z)/18:1(11Z)) + 1-hexadecanoyl,2-(11Z)-octadecenoyl-sn-glycerol 3-phosphate => 1-hexadecanoyl-sn-glycerol 3-phosphate + Triacylglycerol (18:1(9Z)/18:1(11Z)/18:1(11Z))  (cytosol)

203. phospholipid: diacylglycerol acyltransferase (18:1(11Z)) (PLDAGAT1819Z1819Z18111Z1)
   1,2-Diacyl-sn-glycerol (1,2-di-(9Z)-octadecenoyl, 18:1(9Z)/18:1(9Z)) + 1-hexadecanoyl,2-(11Z)-octadecenoyl-sn-glycerol 3-phosphate => 1-hexadecanoyl-sn-glycerol 3-phosphate + Triacylglycerol (18:1(9Z)/18:1(9Z)/18:1(11Z))  (cytosol)

204. phospholipid: diacylglycerol acyltransferase (18:1(11Z)) (PLDAGAT1801819Z18111Z2)
   1,2-Diacyl-sn-glycerol (1-octadecanoyl,2-(9Z)-octadecenoyl, 18:0/18:1(9Z)) + 1-(11Z)-octadecenoyl,2-(11Z)-octadecenoyl-sn-glycerol 3-phosphate => 1-octadec-11-enoyl-sn-glycerol 3-phosphate + Triacylglycerol (18:0/18:1(9Z)/18:1(11Z))  (cytosol)

205. phospholipid: diacylglycerol acyltransferase (18:1(11Z)) (PLDAGAT1801819Z18111Z3)
   1,2-Diacyl-sn-glycerol (1-octadecanoyl,2-(9Z)-octadecenoyl, 18:0/18:1(9Z)) + 1-(9Z)-octadecenoyl,2-(11Z)-octadecenoyl-sn-glycerol 3-phosphate => 1-octadec-9-enoyl-sn-glycerol 3-phosphate + Triacylglycerol (18:0/18:1(9Z)/18:1(11Z))  (cytosol)

206. phospholipid: diacylglycerol acyltransferase (18:1(9Z)) (PLDAGAT1801819Z1819Z3)
   1,2-Diacyl-sn-glycerol (1-octadecanoyl,2-(9Z)-octadecenoyl, 18:0/18:1(9Z)) + 1-(11Z)-octadecenoyl,2-(9Z)-octadecenoyl-sn-glycerol 3-phosphate => 1-octadec-11-enoyl-sn-glycerol 3-phosphate + Triacylglycerol (18:0/18:1(9Z)/18:1(9Z))  (cytosol)

207. phospholipid: diacylglycerol acyltransferase (18:1(9Z)) (PLDAGAT18111Z1819Z1819Z4)
   1,2-Diacyl-sn-glycerol (1-(11Z)-octadecenoyl,2-(9Z)-octadecenoyl, 18:1(11Z)/18:1(9Z)) + 1,2-di-(9Z)-octadecenoyl-sn-glycerol 3-phosphate => 1-octadec-9-enoyl-sn-glycerol 3-phosphate + Triacylglycerol (18:1(11Z)/18:1(9Z)/18:1(9Z))  (cytosol)

208. phospholipid: diacylglycerol acyltransferase (18:1(9Z)) (PLDAGAT1819Z18111Z1819Z4)
   1,2-Diacyl-sn-glycerol (1-(9Z)-octadecenoyl,2-(11Z)-octadecenoyl, 18:1(9Z)/18:1(11Z)) + 1,2-di-(9Z)-octadecenoyl-sn-glycerol 3-phosphate => 1-octadec-9-enoyl-sn-glycerol 3-phosphate + Triacylglycerol (18:1(9Z)/18:1(11Z)/18:1(9Z))  (cytosol)

209. phospholipid: diacylglycerol acyltransferase (18:1(9Z)) (PLDAGAT1819Z1819Z1819Z4)
   1,2-Diacyl-sn-glycerol (1,2-di-(9Z)-octadecenoyl, 18:1(9Z)/18:1(9Z)) + 1,2-di-(9Z)-octadecenoyl-sn-glycerol 3-phosphate => 1-octadec-9-enoyl-sn-glycerol 3-phosphate + Triacylglycerol (18:1(9Z)/18:1(9Z)/18:1(9Z))  (cytosol)

210. phospholipid: diacylglycerol acyltransferase (16:0) (PLDAGAT1819Z1819Z1601)
   1,2-Diacyl-sn-glycerol (1,2-di-(9Z)-octadecenoyl, 18:1(9Z)/18:1(9Z)) + 1-(11Z)-octadecenoyl,2-hexadecanoyl-sn-glycerol 3-phosphate => 1-octadec-11-enoyl-sn-glycerol 3-phosphate + Triacylglycerol (18:1(9Z)/18:1(9Z)/16:0)  (cytosol)

211. phospholipid: diacylglycerol acyltransferase (16:0) (PLDAGAT1819Z1819Z1602)
   1,2-Diacyl-sn-glycerol (1,2-di-(9Z)-octadecenoyl, 18:1(9Z)/18:1(9Z)) + 1-(9Z)-octadecenoyl,2-hexadecanoyl-sn-glycerol 3-phosphate => 1-octadec-9-enoyl-sn-glycerol 3-phosphate + Triacylglycerol (18:1(9Z)/18:1(9Z)/16:0)  (cytosol)

212. phospholipid: diacylglycerol acyltransferase (18:1(11Z)) (PLDAGAT1819Z1819Z18111Z2)
   1,2-Diacyl-sn-glycerol (1,2-di-(9Z)-octadecenoyl, 18:1(9Z)/18:1(9Z)) + 1-(11Z)-octadecenoyl,2-(11Z)-octadecenoyl-sn-glycerol 3-phosphate => 1-octadec-11-enoyl-sn-glycerol 3-phosphate + Triacylglycerol (18:1(9Z)/18:1(9Z)/18:1(11Z))  (cytosol)

213. phospholipid: diacylglycerol acyltransferase (18:1(11Z)) (PLDAGAT1819Z1819Z18111Z3)
   1,2-Diacyl-sn-glycerol (1,2-di-(9Z)-octadecenoyl, 18:1(9Z)/18:1(9Z)) + 1-(9Z)-octadecenoyl,2-(11Z)-octadecenoyl-sn-glycerol 3-phosphate => 1-octadec-9-enoyl-sn-glycerol 3-phosphate + Triacylglycerol (18:1(9Z)/18:1(9Z)/18:1(11Z))  (cytosol)

214. phospholipid: diacylglycerol acyltransferase (18:1(9Z)) (PLDAGAT1819Z1819Z1819Z3)
   1,2-Diacyl-sn-glycerol (1,2-di-(9Z)-octadecenoyl, 18:1(9Z)/18:1(9Z)) + 1-(11Z)-octadecenoyl,2-(9Z)-octadecenoyl-sn-glycerol 3-phosphate => 1-octadec-11-enoyl-sn-glycerol 3-phosphate + Triacylglycerol (18:1(9Z)/18:1(9Z)/18:1(9Z))  (cytosol)

215. phospholipid: diacylglycerol acyltransferase (18:1(11Z)) (PLDAGAT1601819Z18111Z2)
   1,2-Diacyl-sn-glycerol (1-hexadecanoyl,2-(9Z)-octadecenoyl, 16:0/18:1(9Z)) + 1-(11Z)-octadecenoyl,2-(11Z)-octadecenoyl-sn-glycerol 3-phosphate => 1-octadec-11-enoyl-sn-glycerol 3-phosphate + Triacylglycerol (16:0/18:1(9Z)/18:1(11Z))  (cytosol)

216. phospholipid: diacylglycerol acyltransferase (18:1(11Z)) (PLDAGAT1601819Z18111Z3)
   1,2-Diacyl-sn-glycerol (1-hexadecanoyl,2-(9Z)-octadecenoyl, 16:0/18:1(9Z)) + 1-(9Z)-octadecenoyl,2-(11Z)-octadecenoyl-sn-glycerol 3-phosphate => 1-octadec-9-enoyl-sn-glycerol 3-phosphate + Triacylglycerol (16:0/18:1(9Z)/18:1(11Z))  (cytosol)

217. phospholipid: diacylglycerol acyltransferase (18:1(9Z)) (PLDAGAT18111Z1819Z1819Z3)
   1,2-Diacyl-sn-glycerol (1-(11Z)-octadecenoyl,2-(9Z)-octadecenoyl, 18:1(11Z)/18:1(9Z)) + 1-(11Z)-octadecenoyl,2-(9Z)-octadecenoyl-sn-glycerol 3-phosphate => 1-octadec-11-enoyl-sn-glycerol 3-phosphate + Triacylglycerol (18:1(11Z)/18:1(9Z)/18:1(9Z))  (cytosol)

218. phospholipid: diacylglycerol acyltransferase (18:1(9Z)) (PLDAGAT1819Z18111Z1819Z3)
   1,2-Diacyl-sn-glycerol (1-(9Z)-octadecenoyl,2-(11Z)-octadecenoyl, 18:1(9Z)/18:1(11Z)) + 1-(11Z)-octadecenoyl,2-(9Z)-octadecenoyl-sn-glycerol 3-phosphate => 1-octadec-11-enoyl-sn-glycerol 3-phosphate + Triacylglycerol (18:1(9Z)/18:1(11Z)/18:1(9Z))  (cytosol)

219. phospholipid: diacylglycerol acyltransferase (16:0) (PLDAGAT18111Z1819Z1601)
   1,2-Diacyl-sn-glycerol (1-(11Z)-octadecenoyl,2-(9Z)-octadecenoyl, 18:1(11Z)/18:1(9Z)) + 1-(11Z)-octadecenoyl,2-hexadecanoyl-sn-glycerol 3-phosphate => 1-octadec-11-enoyl-sn-glycerol 3-phosphate + Triacylglycerol (18:1(11Z)/18:1(9Z)/16:0)  (cytosol)

220. phospholipid: diacylglycerol acyltransferase (16:0) (PLDAGAT18111Z1819Z1602)
   1,2-Diacyl-sn-glycerol (1-(11Z)-octadecenoyl,2-(9Z)-octadecenoyl, 18:1(11Z)/18:1(9Z)) + 1-(9Z)-octadecenoyl,2-hexadecanoyl-sn-glycerol 3-phosphate => 1-octadec-9-enoyl-sn-glycerol 3-phosphate + Triacylglycerol (18:1(11Z)/18:1(9Z)/16:0)  (cytosol)

221. phospholipid: diacylglycerol acyltransferase (18:1(11Z)) (PLDAGAT18111Z1819Z18111Z2)
   1,2-Diacyl-sn-glycerol (1-(11Z)-octadecenoyl,2-(9Z)-octadecenoyl, 18:1(11Z)/18:1(9Z)) + 1-(11Z)-octadecenoyl,2-(11Z)-octadecenoyl-sn-glycerol 3-phosphate => 1-octadec-11-enoyl-sn-glycerol 3-phosphate + Triacylglycerol (18:1(11Z)/18:1(9Z)/18:1(11Z))  (cytosol)

222. phospholipid: diacylglycerol acyltransferase (18:1(11Z)) (PLDAGAT18111Z1819Z18111Z3)
   1,2-Diacyl-sn-glycerol (1-(11Z)-octadecenoyl,2-(9Z)-octadecenoyl, 18:1(11Z)/18:1(9Z)) + 1-(9Z)-octadecenoyl,2-(11Z)-octadecenoyl-sn-glycerol 3-phosphate => 1-octadec-9-enoyl-sn-glycerol 3-phosphate + Triacylglycerol (18:1(11Z)/18:1(9Z)/18:1(11Z))  (cytosol)

223. phospholipid: diacylglycerol acyltransferase (18:1(11Z)) (PLDAGAT1819Z18111Z18111Z2)
   1,2-Diacyl-sn-glycerol (1-(9Z)-octadecenoyl,2-(11Z)-octadecenoyl, 18:1(9Z)/18:1(11Z)) + 1-(11Z)-octadecenoyl,2-(11Z)-octadecenoyl-sn-glycerol 3-phosphate => 1-octadec-11-enoyl-sn-glycerol 3-phosphate + Triacylglycerol (18:1(9Z)/18:1(11Z)/18:1(11Z))  (cytosol)

224. phospholipid: diacylglycerol acyltransferase (16:0) (PLDAGAT1819Z18111Z1601)
   1,2-Diacyl-sn-glycerol (1-(9Z)-octadecenoyl,2-(11Z)-octadecenoyl, 18:1(9Z)/18:1(11Z)) + 1-(11Z)-octadecenoyl,2-hexadecanoyl-sn-glycerol 3-phosphate => 1-octadec-11-enoyl-sn-glycerol 3-phosphate + Triacylglycerol (18:1(9Z)/18:1(11Z)/16:0)  (cytosol)

225. phospholipid: diacylglycerol acyltransferase (18:1(11Z)) (PLDAGAT16018111Z18111Z3)
   1,2-Diacyl-sn-glycerol (1-hexadecanoyl,2-(11Z)-octadecenoyl, 16:0/18:1(11Z)) + 1-(9Z)-octadecenoyl,2-(11Z)-octadecenoyl-sn-glycerol 3-phosphate => 1-octadec-9-enoyl-sn-glycerol 3-phosphate + Triacylglycerol (16:0/18:1(11Z)/18:1(11Z))  (cytosol)

226. diacylglycerol kinase (18:1(9Z)/18:1(11Z)) (DAGK1819Z18111Z)
   1,2-Diacyl-sn-glycerol (1-(9Z)-octadecenoyl,2-(11Z)-octadecenoyl, 18:1(9Z)/18:1(11Z)) + ATP => ADP + H+ + 1-(9Z)-octadecenoyl,2-(11Z)-octadecenoyl-sn-glycerol 3-phosphate  (cytosol)

227. phospholipid: diacylglycerol acyltransferase (18:1(11Z)) (PLDAGAT1819Z18111Z18111Z3)
   1,2-Diacyl-sn-glycerol (1-(9Z)-octadecenoyl,2-(11Z)-octadecenoyl, 18:1(9Z)/18:1(11Z)) + 1-(9Z)-octadecenoyl,2-(11Z)-octadecenoyl-sn-glycerol 3-phosphate => 1-octadec-9-enoyl-sn-glycerol 3-phosphate + Triacylglycerol (18:1(9Z)/18:1(11Z)/18:1(11Z))  (cytosol)

228. phospholipid: diacylglycerol acyltransferase (16:0) (PLDAGAT1819Z18111Z1602)
   1,2-Diacyl-sn-glycerol (1-(9Z)-octadecenoyl,2-(11Z)-octadecenoyl, 18:1(9Z)/18:1(11Z)) + 1-(9Z)-octadecenoyl,2-hexadecanoyl-sn-glycerol 3-phosphate => 1-octadec-9-enoyl-sn-glycerol 3-phosphate + Triacylglycerol (18:1(9Z)/18:1(11Z)/16:0)  (cytosol)

229. glycerol-3-phosphate acyltransferase ((9Z)-C18:1) (G3PAT1819Zh)
   Glycerol 3-phosphate + cis-octadec-9-enoyl-[acyl-carrier protein] ((9Z)-n-C18:1) => 1-octadec-9-enoyl-sn-glycerol 3-phosphate + acyl carrier protein  (chloroplast)

230. 1-octadec-9-enoyl-sn-glycerol 3-phosphateO-acyltransferase (n-C16:0) (ACP substrate) (AGPAT1819Z160h)
   1-octadec-9-enoyl-sn-glycerol 3-phosphate + Palmitoyl-ACP (n-C16:0ACP) => acyl carrier protein + 1-(9Z)-octadecenoyl,2-hexadecanoyl-sn-glycerol 3-phosphate  (chloroplast)

231. phosphatidate phosphatase (18:1(9Z)/16:0) (PAPA1819Z160h)
   H2O + 1-(9Z)-octadecenoyl,2-hexadecanoyl-sn-glycerol 3-phosphate => 1,2-Diacyl-sn-glycerol (1-(9Z)-octadecenoyl,2-hexadecanoyl, 18:1(9Z)/16:0) + Phosphate  (chloroplast)

232. diacylglycerol kinase (18:1(9Z)/16:0) (DAGK1819Z160h)
   1,2-Diacyl-sn-glycerol (1-(9Z)-octadecenoyl,2-hexadecanoyl, 18:1(9Z)/16:0) + ATP => ADP + H+ + 1-(9Z)-octadecenoyl,2-hexadecanoyl-sn-glycerol 3-phosphate  (chloroplast)

233. monogalactosyldiacylglycerol synthase (18:1(9Z)/16:0) (MGDGS1819Z160)
   1,2-Diacyl-sn-glycerol (1-(9Z)-octadecenoyl,2-hexadecanoyl, 18:1(9Z)/16:0) + UDP-galactose => H+ + Monogalactosyldiacylglycerol (1-(9Z)-octadecenoyl,2-hexadecanoyl, 18:1(9Z)/16:0) + UDP  (chloroplast)

234. digalactosyldiacylglycerol synthase (18:1(9Z)/16:0) (DGDGS1819Z160)
   Monogalactosyldiacylglycerol (1-(9Z)-octadecenoyl,2-hexadecanoyl, 18:1(9Z)/16:0) + UDP-galactose => Digalactosyldiacylglycerol (1-(9Z)-octadecenoyl,2-hexadecanoyl, 18:1(9Z)/16:0) + H+ + UDP  (chloroplast)

235. digalatcosyldiacylglycerol palmitate delta7-desaturase (18:1(9Z)/16:1(7Z)) (DGDGD7DS1819Z1617Z)
   Digalactosyldiacylglycerol (1-(9Z)-octadecenoyl,2-hexadecanoyl, 18:1(9Z)/16:0) + Oxidized ferredoxin + 4 NADPH + O2 => Digalactosyldiacylglycerol (1-(9Z)-octadecenoyl,2-(7Z)-hexadecenoyl, 18:1(9Z)/16:1(7Z)) + Reduced ferredoxin + 2 H2O + 4 NADP+  (chloroplast)

236. digalactosyl-diacylglycerol galactohydrolase (18:1(9Z)/16:1(7Z)) (DGDGGH1819Z1617Z)
   Digalactosyldiacylglycerol (1-(9Z)-octadecenoyl,2-(7Z)-hexadecenoyl, 18:1(9Z)/16:1(7Z)) + H2O => D-Galactose + Monogalactosyldiacylglycerol (1-(9Z)-octadecenoyl,2-(7Z)-hexadecenoyl, 18:1(9Z)/16:1(7Z))  (chloroplast)

237. omega-6 desaturase (18:1(9Z)/16:2(7Z,10Z)) (MGDG) (MGDGW6DS1819Z1627Z10Z)
   Oxidized ferredoxin + Monogalactosyldiacylglycerol (1-(9Z)-octadecenoyl,2-(7Z)-hexadecenoyl, 18:1(9Z)/16:1(7Z)) + 4 NADPH + O2 => Reduced ferredoxin + 2 H2O + Monogalactosyldiacylglycerol (1-(9Z)-octadecenoyl,2-(7Z,10Z)-hexadecadienoyl, 18:1(9Z)/16:2(7Z,10Z)) + 4 NADP+  (chloroplast)

238. omega-3 desaturase (18:1(9Z)/16:3(7Z,10Z,13Z)) (MGDG) (MGDGW3DS1819Z1637Z10Z13Z)
   Oxidized ferredoxin + Monogalactosyldiacylglycerol (1-(9Z)-octadecenoyl,2-(7Z,10Z)-hexadecadienoyl, 18:1(9Z)/16:2(7Z,10Z)) + 4 NADPH + O2 => Reduced ferredoxin + 2 H2O + Monogalactosyldiacylglycerol (1-(9Z)-octadecenoyl,2-(7Z,10Z,13Z)-hexadecatrienoyl, 18:1(9Z)/16:3(7Z,10Z,13Z)) + 4 NADP+  (chloroplast)

239. monogalatcosyldiacylglycerol 16-carbon delta4-desaturase (18:1(9Z)/16:4(4Z,7Z,10Z,13Z)) (MGDGD4DS1819Z1644Z7Z10Z13Z)
   Oxidized ferredoxin + Monogalactosyldiacylglycerol (1-(9Z)-octadecenoyl,2-(7Z,10Z,13Z)-hexadecatrienoyl, 18:1(9Z)/16:3(7Z,10Z,13Z)) + 4 NADPH + O2 => Reduced ferredoxin + 2 H2O + Monogalactosyldiacylglycerol (1-(9Z)-octadecenoyl,2-(4Z,7Z,10Z,13Z)-hexadecatetraenoyl, 18:1(9Z)/16:4(4Z,7Z,10Z,13Z)) + 4 NADP+  (chloroplast)

240. omega-6 desaturase (18:2(9Z,12Z)/16:4(4Z,7Z,10Z,13Z)) (MGDGW6DS1829Z12Z1644Z7Z10Z13Z)
   Oxidized ferredoxin + Monogalactosyldiacylglycerol (1-(9Z)-octadecenoyl,2-(4Z,7Z,10Z,13Z)-hexadecatetraenoyl, 18:1(9Z)/16:4(4Z,7Z,10Z,13Z)) + 4 NADPH + O2 => Reduced ferredoxin + 2 H2O + Monogalactosyldiacylglycerol (1-(9Z,12Z)-octadecadienoyl,2-(4Z,7Z,10Z,13Z)-hexadecatetraenoyl, 18:2(9Z,12Z)/16:4(4Z,7Z,10Z,13Z)) + 4 NADP+  (chloroplast)

241. omega-3 desaturase (18:3(9Z,12Z,15Z)/16:4(4Z,7Z,10Z,13Z)) (MGDG) (MGDGW3DS1839Z12Z15Z1644Z7Z10Z13Z1)
   Oxidized ferredoxin + Monogalactosyldiacylglycerol (1-(9Z,12Z)-octadecadienoyl,2-(4Z,7Z,10Z,13Z)-hexadecatetraenoyl, 18:2(9Z,12Z)/16:4(4Z,7Z,10Z,13Z)) + 4 NADPH + O2 => Reduced ferredoxin + 2 H2O + Monogalactosyldiacylglycerol (1-(9Z,12Z,15Z)-octadecatrienoyl,2-(4Z,7Z,10Z,13Z)-hexadecatetraenoyl, 18:3(9Z,12Z,15Z)/16:4(4Z,7Z,10Z,13Z)) + 4 NADP+  (chloroplast)

242. omega-6 desaturase (18:2(9Z,12Z)/16:3(7Z,10Z,13Z)) (MGDG) (MGDGW6DS1829Z12Z1637Z10Z13Z)
   Oxidized ferredoxin + Monogalactosyldiacylglycerol (1-(9Z)-octadecenoyl,2-(7Z,10Z,13Z)-hexadecatrienoyl, 18:1(9Z)/16:3(7Z,10Z,13Z)) + 4 NADPH + O2 => Reduced ferredoxin + 2 H2O + Monogalactosyldiacylglycerol (1-(9Z,12Z)-octadecadienoyl,2-(7Z,10Z,13Z)-hexadecatrienoyl, 18:2(9Z,12Z)/16:3(7Z,10Z,13Z)) + 4 NADP+  (chloroplast)

243. monogalatcosyldiacylglycerol 16-carbon delta4-desaturase (18:2(9Z,12Z)/16:4(4Z,7Z,10Z,13Z)) (MGDGD4DS1829Z12Z1644Z7Z10Z13Z)
   Oxidized ferredoxin + Monogalactosyldiacylglycerol (1-(9Z,12Z)-octadecadienoyl,2-(7Z,10Z,13Z)-hexadecatrienoyl, 18:2(9Z,12Z)/16:3(7Z,10Z,13Z)) + 4 NADPH + O2 => Reduced ferredoxin + 2 H2O + Monogalactosyldiacylglycerol (1-(9Z,12Z)-octadecadienoyl,2-(4Z,7Z,10Z,13Z)-hexadecatetraenoyl, 18:2(9Z,12Z)/16:4(4Z,7Z,10Z,13Z)) + 4 NADP+  (chloroplast)